1249615.4 (emmamglass/PATHGENN): Transport
Organism: Mycobacterium tuberculosis K
25 reactions.
The model file names no subsystems; reactions are grouped by the subsystem or pathway that their identifiers have in BiGG, VMH, KEGG or MetaCyc, so a group may be only a fragment of its pathway.

1. manganese transport in via permease (no H+)
   Mn2+ [extracellular] -> Mn2+ [cytosol]

2. L-tyrosine transport via diffusion (extracellular to periplasm)
   L-Tyrosine [extracellular] -> L-Tyrosine [cytosol]

3. L-cysteine transport via diffusion (extracellular to periplasm)
   L-Cysteine [extracellular] -> L-Cysteine [cytosol]

4. L-histidine transport via diffusion (extracellular to periplasm)
   L-Histidine [extracellular] -> L-Histidine [cytosol]

5. magnesium transport in/out via permease (no H+), EC 1.A.35.-.-
   Mg [extracellular] -> Mg [cytosol]

6. sodium independent glutamine/arginine exchange
   L-Arginine [extracellular] + L-Glutamine [extracellular] -> L-Arginine [cytosol] + L-Glutamine [cytosol]

7. L-phenylalanine transport via diffusion (extracellular to periplasm)
   L-Phenylalanine [extracellular] -> L-Phenylalanine [cytosol]

8. glucose transport via diffusion (extracellular to periplasm)
   D-Glucose [extracellular] -> D-Glucose [cytosol]

9. glucose 1-dehydrogenase (NADP) extracellular
   NADP [cytosol] + D-Glucose [extracellular] -> NADPH [cytosol] + H+ [cytosol] + Gluconolactone [cytosol]

10. L-isoleucine transport via diffusion (extracellular to periplasm)
   L-Isoleucine [extracellular] -> L-Isoleucine [cytosol]

11. L-methionine transport via diffusion (extracellular to periplasm)
   L-Methionine [extracellular] -> L-Methionine [cytosol]

12. L-threonine transport via diffusion (extracellular to periplasm)
   L-Threonine [extracellular] -> L-Threonine [cytosol]

13. L-leucine transport via diffusion (extracellular to periplasm)
   L-Leucine [extracellular] -> L-Leucine [cytosol]

14. Trans-Rxnbwi-115362.Ce.Maizeexp.Asn_Asn
   L-Asparagine [extracellular] -> L-Asparagine [cytosol]

15. chloride (Cl-1) transport via diffusion (extracellular to periplasm)
   Cl- [extracellular] -> Cl- [cytosol]

16. Potassium uptake, EC 1.A.1.-.-
   K+ [extracellular] -> K+ [cytosol]

17. Trans-Rxnbwi-115362.Ce.Maizeexp.Val_Val
   L-Valine [extracellular] -> L-Valine [cytosol]

18. cobalt (Co+2) transport via diffusion (extracellular to periplasm)
   Co2+ [extracellular] -> Co2+ [cytosol]

19. aspartate-glutamate peroxisomal shuttle
   L-Glutamate [extracellular] + L-Aspartate [extracellular] -> L-Glutamate [cytosol] + L-Aspartate [cytosol]

20. L-proline transport via diffusion (extracellular to periplasm)
   L-Proline [extracellular] -> L-Proline [cytosol]

21. L-lysine transport via diffusion (extracellular to periplasm)
   L-Lysine [extracellular] -> L-Lysine [cytosol]

22. calcium (Ca+2) transport via diffusion (extracellular to periplasm)
   Ca2+ [extracellular] -> Ca2+ [cytosol]

23. L-serine transport via diffusion (extracellular to periplasm)
   L-Serine [extracellular] -> L-Serine [cytosol]

24. tryptophan uptake
   L-Tryptophan [extracellular] -> L-Tryptophan [cytosol]

25. glycine transport in via sodium symport (periplasm)
   Glycine [extracellular] + Na+ [extracellular] -> Glycine [cytosol] + Na+ [cytosol]